One subsystem of P2_A1 (Mvgnu/glyclact), a genome-scale metabolic model of an organism or community that the file does not name: 14 reactions and 14 genes.
The model file names no subsystems; reactions are grouped by the subsystem or pathway that their identifiers have in BiGG, VMH, KEGG or MetaCyc, so a group may be only a fragment of its pathway.

1. 4-(2-Aminoethyl)-1,2-benzenediol:oxygen oxidoreductase(deaminating)(flavin-containing), EC 1.4.3.21, 1.4.3.4, 1.4.9.2, 1.4.99.4
   Dopamine + H2O + O2 => 3,4-Dihydroxyphenylacetaldehyde + Hydrogen peroxide + Ammonium  (periplasm)
   Genes: JBDKMCIM_02550
   Rhea 27946, 27947; KEGG R04300; MetaNetX MNXR94989

2. Allantoinase, EC 3.5.2.5
   Allantoin + H2O => Allantoate + H+  (cytosol)
   Genes: JBDKMCIM_03007
   Rhea 30819, 30820; MetaNetX MNXR95769

3. Carbamate kinase, EC 2.7.2.2
   ATP + CO2 + Ammonium <=> ADP + Carbamoyl phosphate + 2 H+  (cytosol)
   Genes: JBDKMCIM_02810 or JBDKMCIM_03753
   Rhea 10152, 10153; KEGG R00150; MetaNetX MNXR96482

4. Carboxylic acid dissociation
   CO2 + H2O <=> Carbonic acid  (cytosol)
   Genes: JBDKMCIM_04668
   MetaNetX MNXR138493

5. NADH:flavorubredoxin oxidoreductase, EC 1.7.1.14
   H+ + Nicotinamide adenine dinucleotide - reduced + 2 Nitric oxide => H2O + Nitrous oxide + Nicotinamide adenine dinucleotide  (cytosol)
   Genes: JBDKMCIM_00959 or (JBDKMCIM_00959 and JBDKMCIM_00960)
   Rhea 29607, 29608; KEGG R02492; MetaNetX MNXR101954

6. Nitrous oxide reductase (nadh), EC 1.7.99.6
   H+ + Nitrous oxide + Nicotinamide adenine dinucleotide - reduced => H2O + Nitrogen + Nicotinamide adenine dinucleotide  (cytosol)
   Genes: JBDKMCIM_03098
   MetaNetX MNXR101796

7. Nitric oxide dioxygenase, EC 1.14.12.17
   Nicotinamide adenine dinucleotide - reduced + 2 Nitric oxide + 2 O2 => H+ + Nicotinamide adenine dinucleotide + 2 Nitrate  (cytosol)
   Genes: JBDKMCIM_02073
   Rhea 19469, 19470; KEGG R05724; MetaNetX MNXR101996

8. Nitric oxide dioxygenase, EC 1.14.12.17
   Nicotinamide adenine dinucleotide phosphate - reduced + 2 Nitric oxide + 2 O2 => H+ + Nicotinamide adenine dinucleotide phosphate + 2 Nitrate  (cytosol)
   Genes: JBDKMCIM_02073
   Rhea 19465, 19466; KEGG R05725; MetaNetX MNXR101997

9. Nitrite Reductase (NADPH), EC 1.7.1.4
   5 H+ + 3 Nicotinamide adenine dinucleotide phosphate - reduced + Nitrite => 2 H2O + 3 Nicotinamide adenine dinucleotide phosphate + Ammonium  (cytosol)
   Genes: JBDKMCIM_04077
   Rhea 24632, 24633; KEGG R00789; MetaNetX MNXR102063

10. Phenethylamine oxidase, EC 1.4.3.21, 1.4.3.22, 1.4.3.4, 1.4.3.6
   H2O + O2 + Phenethylamine => Hydrogen peroxide + Ammonium + Phenylacetaldehyde  (periplasm)
   Genes: JBDKMCIM_02550
   Rhea 25265, 25266; KEGG R02613; MetaNetX MNXR102461

11. Tyramine:oxygen oxidoreductase(deaminating)(flavin-containing) (periplasm), EC 1.4.3.21, 1.4.3.22, 1.4.3.4, 1.4.9.2, 1.4.99.4
   H2O + O2 + Tyramine => 4-Hydroxyphenylacetaldehyde + Hydrogen peroxide + Ammonium  (periplasm)
   Genes: JBDKMCIM_02550
   Rhea 30591, 30592; KEGG R02382; MetaNetX MNXR104996

12. Ureidoglycolate hydrolase, EC 3.5.1.116, 3.5.3.19
   H2O + 2 H+ + (-)-Ureidoglycolate => CO2 + Glyoxylate + 2 Ammonium  (cytosol)
   Genes: JBDKMCIM_03017
   Rhea 19809, 19810; KEGG R00469; MetaNetX MNXR105091

13. Urea carboxylase, EC 6.3.4.6
   ATP + Bicarbonate + Urea <=> ADP + Allophanate + H+ + Phosphate  (cytosol)
   Genes: JBDKMCIM_01542 or JBDKMCIM_04175
   Rhea 20896, 20897; KEGG R00774; MetaNetX MNXR105149

14. Allophanate hydrolase, EC 3.5.1.54
   Allophanate + H2O + 3 H+ => 2 CO2 + 2 Ammonium  (cytosol)
   Genes: JBDKMCIM_01541 or JBDKMCIM_04175 or (JBDKMCIM_01541 and JBDKMCIM_01542)
   Rhea 19029, 19030; KEGG R00005; MetaNetX MNXR95786

Genes: JBDKMCIM_02550, JBDKMCIM_03007, JBDKMCIM_01541, JBDKMCIM_04175, JBDKMCIM_01542, JBDKMCIM_02810, JBDKMCIM_03753, JBDKMCIM_04668, JBDKMCIM_03098, JBDKMCIM_00959, JBDKMCIM_00960, JBDKMCIM_02073, JBDKMCIM_04077, JBDKMCIM_03017

Subsystem: Nitrogen metabolism